One subsystem of KBase model GCF_000758725.1, a genome-scale metabolic model of Paenibacillus odorifer: 3 reactions and 3 genes.
The model file names no subsystems; reactions are grouped by the subsystem or pathway that their identifiers have in BiGG, VMH, KEGG or MetaCyc, so a group may be only a fragment of its pathway.

reaction | equation | compartment | EC | gene rule | PMID
AMP,sulfite:thioredoxin-disulfide oxidoreductase(adenosine-5'-phosphosulfate-forming) | APS + trdrd -> AMP + H+ + Sulfite + trdox | cytosol | 1.8.4.10 | PODO_RS26855 | -
hydrogen-sulfide:NADP+ oxidoreductase | 3 H2O + 3 NADP + H2S <-> 3 NADPH + 3 H+ + Sulfite | cytosol | 1.8.1.2, 1.8.2.2 | PODO_RS19480 and cysI | -
adenosine 3',5'-bisphosphate,sulfite:oxidized-thioredoxin oxidoreductase (3'-phosphoadenosine-5'-phosphosulfate -forming) | 3-phosphoadenylylsulfate + trdrd -> Adenosine 3-5-bisphosphate + H+ + Sulfite + trdox | cytosol | 1.8.4.8 | PODO_RS26855 | -

Subsystem: Sulfur metabolism